One subsystem of GBS_model (Metcalf-Lab/GBScolonization2022), a genome-scale metabolic model of an organism or community that the file does not name: 11 reactions and 9 genes.
The model file names no subsystems; reactions are grouped by the subsystem or pathway that their identifiers have in BiGG, VMH, KEGG or MetaCyc, so a group may be only a fragment of its pathway.

1. 3-deoxy-D-arabino-heptulosonate 7-phosphate synthetase, EC 2.5.1.54
   D-Erythrose 4-phosphate + H2O + Phosphoenolpyruvate -> 2-Dehydro-3-deoxy-D-arabino-heptonate 7-phosphate + Phosphate  (cytosol)
   Genes: WP_000505724.1

2. 3-dehydroquinate synthase, EC 4.2.3.4
   2-Dehydro-3-deoxy-D-arabino-heptonate 7-phosphate -> 3-Dehydroquinate + Phosphate  (cytosol)
   Genes: WP_001195735.1

3. 3-dehydroquinate dehydratase, irreversible, EC 4.2.1.10
   3-Dehydroquinate -> 3-Dehydroshikimate + H2O  (cytosol)
   Genes: WP_000707048.1

4. Shikimate dehydrogenase, EC 1.1.1.282
   3-Dehydroshikimate + H+ + Nicotinamide adenine dinucleotide phosphate - reduced <-> Nicotinamide adenine dinucleotide phosphate + Shikimate  (cytosol)
   Genes: WP_001086864.1

5. Shikimate kinase, EC 2.7.1.71
   ATP + Shikimate -> ADP + H+ + Shikimate 5-phosphate  (cytosol)
   Genes: WP_001127193.1

6. 3-phosphoshikimate 1-carboxyvinyltransferase, EC 2.5.1.19
   Phosphoenolpyruvate + Shikimate 5-phosphate <-> 5-O-(1-Carboxyvinyl)-3-phosphoshikimate + Phosphate  (cytosol)
   Genes: WP_000772013.1

7. Chorismate synthase, EC 4.2.3.5
   5-O-(1-Carboxyvinyl)-3-phosphoshikimate -> Chorismate + Phosphate  (cytosol)
   Genes: WP_001269902.1

8. Chorismate mutase, EC 5.4.99.5
   Chorismate -> Prephenate  (cytosol)
   Genes: WP_000418127.1

9. Prephenate dehydratase, EC 4.2.1.91
   H+ + Prephenate -> CO2 + H2O + Phenylpyruvate  (cytosol)
   Genes: WP_000418127.1

10. Phenylalanine transaminase, EC 2.6.1.9
   2-Oxoglutarate + L-Phenylalanine <-> L-Glutamate + Phenylpyruvate  (cytosol)
   Genes: WP_000256871.1

11. Quinate dehydrogenase, EC 1.1.1.282
   Nicotinamide adenine dinucleotide + Quinate <-> 3-Dehydroquinate + 2 H+ + Nicotinamide adenine dinucleotide - reduced  (cytosol)
   Genes: WP_001086864.1

Subsystem: Tyrosine, Tryptophan, and Phenylalanine Metabolism